Omega-3 fatty acid metabolism in Homo sapiens
Subsystem of blankName (saracardoso/Metabolic_Models), a genome-scale metabolic model of Homo sapiens. It holds 75 reactions and 53 genes.

reaction | equation | compartment | EC | gene rule | PMID
MAR02472 | H+ + linolenoyl-CoA + NADPH + O2 → (6Z,9Z,12Z,15Z)-octadecatetraenoyl-CoA + 2 H2O + NADP+ | cytosol | 1.14.19.- | FADS2 or FADS1 or FADS3 | - Closed in the default model.
MAR02475 | (6Z,9Z,12Z,15Z)-octadecatetraenoyl-CoA + H+ + malonyl-CoA → 3-keto-eicosa-8,11,14,17-all-cis-tetraenoyl-CoA + CO2 + CoA | cytosol | 2.3.1.199 | ELOVL5 or ELOVL1 or ELOVL4 or ELOVL3 or ELOVL7 or ELOVL6 or ELOVL2 | 10970790, 10970790
MAR02478 | 3-keto-eicosa-8,11,14,17-all-cis-tetraenoyl-CoA + H+ + NADPH → 3(S)-hydroxy-all-cis-8,11,14,17-eicosatetraenoyl-CoA + NADP+ | cytosol | 1.1.1.330 | HSD17B12 | 10970790, 10970790
MAR02480 | 3(S)-hydroxy-all-cis-8,11,14,17-eicosatetraenoyl-CoA → eicosa-(2E,8Z,11Z,14Z,17Z)-pentaenoyl-CoA + H2O | cytosol | 4.2.1.134 | HACD3 or HIGD2A or HACD1 or HACD4 or HACD2 | 10970790, 10970790
MAR02482 | eicosa-(2E,8Z,11Z,14Z,17Z)-pentaenoyl-CoA + H+ + NADPH → (8Z,11Z,14Z,17Z)-eicosatetraenoyl-CoA + NADP+ | cytosol | 1.3.1.93 | TECR or TECRL | 10970790, 10970790
MAR02484 | (8Z,11Z,14Z,17Z)-eicosatetraenoyl-CoA + H+ + NADPH + O2 → (5Z,8Z,11Z,14Z,17Z)-eicosapentaenoyl-CoA + 2 H2O + NADP+ | cytosol | 1.14.19.- | FADS2 or FADS1 or FADS3 | - Closed in the default model.
MAR02486 | (5Z,8Z,11Z,14Z,17Z)-eicosapentaenoyl-CoA + H+ + malonyl-CoA → 3-oxo-docosa-7,10,13,16,19-all-cis-pentaenoyl-CoA + CO2 + CoA | cytosol | 2.3.1.199 | ELOVL5 or ELOVL1 or ELOVL4 or ELOVL3 or ELOVL7 or ELOVL6 or ELOVL2 | 10970790, 10970790
MAR02489 | 3-oxo-docosa-7,10,13,16,19-all-cis-pentaenoyl-CoA + H+ + NADPH → 3(S)-hydroxy-docosa-7,10,13,16,19-all-cis-pentaenoyl-CoA + NADP+ | cytosol | 1.1.1.330 | HSD17B12 | 10970790, 10970790
MAR02491 | 3(S)-hydroxy-docosa-7,10,13,16,19-all-cis-pentaenoyl-CoA → 2-trans-7,10,13,16,19-all-cis-docosahexaenoyl-CoA + H2O | cytosol | 4.2.1.134 | HACD3 or HIGD2A or HACD1 or HACD4 or HACD2 | 10970790, 10970790
MAR02493 | 2-trans-7,10,13,16,19-all-cis-docosahexaenoyl-CoA + H+ + NADPH → (7Z,10Z,13Z,16Z,19Z)-docosapentaenoyl-CoA + NADP+ | cytosol | 1.3.1.93 | TECR or TECRL | 10970790, 10970790
MAR02495 | (7Z,10Z,13Z,16Z,19Z)-docosapentaenoyl-CoA + H+ + NADPH + O2 → (4Z,7Z,10Z,13Z,16Z,19Z)-docosahexaenoyl-CoA + 2 H2O + NADP+ | cytosol | - | - | - Closed in the default model.
MAR02497 | (7Z,10Z,13Z,16Z,19Z)-docosapentaenoyl-CoA + H+ + malonyl-CoA → 3-oxo-tetracosa-9,12,15,18,21-all-cis-pentaenoyl-CoA + CO2 + CoA | cytosol | 2.3.1.199 | ELOVL5 or ELOVL1 or ELOVL4 or ELOVL3 or ELOVL7 or ELOVL6 or ELOVL2 | 10970790, 10970790
MAR02499 | 3-oxo-tetracosa-9,12,15,18,21-all-cis-pentaenoyl-CoA + H+ + NADPH → 3(S)-hydroxy-tetracosa-9,12,15,18,21-all-cis-pentaenoyl-CoA + NADP+ | cytosol | 1.1.1.330 | HSD17B12 | 10970790, 10970790
MAR02501 | 3(S)-hydroxy-tetracosa-9,12,15,18,21-all-cis-pentaenoyl-CoA → 2-trans-9,12,15,18,21-all-cis-tetracosahexaenoyl-CoA + H2O | cytosol | 4.2.1.134 | HACD3 or HIGD2A or HACD1 or HACD4 or HACD2 | 10970790, 10970790
MAR02503 | 2-trans-9,12,15,18,21-all-cis-tetracosahexaenoyl-CoA + H+ + NADPH → (9Z,12Z,15Z,18Z,21Z)-tetracosapentaenoyl-CoA + NADP+ | cytosol | 1.3.1.93 | TECR or TECRL | 10970790, 10970790
MAR02505 | (9Z,12Z,15Z,18Z,21Z)-tetracosapentaenoyl-CoA + H+ + NADH + O2 → (6Z,9Z,12Z,15Z,18Z,21Z)-tetracosahexaenoyl-CoA + 2 H2O + NAD+ | cytosol | 1.14.19.3 | FADS2 or FADS1 or FADS3 | - Closed in the default model.
MAR02515 | (8Z,11Z,14Z,17Z)-eicosatetraenoyl-CoA + H+ + malonyl-CoA → 3-oxo-docosa-10,13,16,19-all-cis-tetraenoyl-CoA + CO2 + CoA | cytosol | 2.3.1.199 | ELOVL5 or ELOVL1 or ELOVL4 or ELOVL3 or ELOVL7 or ELOVL6 or ELOVL2 | 10970790, 10970790
MAR02516 | 3-oxo-docosa-10,13,16,19-all-cis-tetraenoyl-CoA + H+ + NADPH → 3(S)-hydroxy-docosa-10,13,16,19-all-cis-tetraenoyl-CoA + NADP+ | cytosol | 1.1.1.330 | HSD17B12 | 10970790, 10970790
MAR02518 | 3(S)-hydroxy-docosa-10,13,16,19-all-cis-tetraenoyl-CoA → H2O + trans,cis,cis,cis,cis-2,10,13,16,19-docosapentaenoyl-CoA | cytosol | 4.2.1.134 | HACD3 or HIGD2A or HACD1 or HACD4 or HACD2 | 10970790, 10970790
MAR02520 | H+ + NADPH + trans,cis,cis,cis,cis-2,10,13,16,19-docosapentaenoyl-CoA → 10,13,16,19-docosatetraenoyl-CoA + NADP+ | cytosol | 1.3.1.93 | TECR or TECRL | 10970790, 10970790
MAR02522 | 10,13,16,19-docosatetraenoyl-CoA + H+ + malonyl-CoA → 3-oxo-tetracosa-12,15,18,21-all-cis-tetraenoyl-CoA + CO2 + CoA | cytosol | 2.3.1.199 | ELOVL5 or ELOVL1 or ELOVL4 or ELOVL3 or ELOVL7 or ELOVL6 or ELOVL2 | 10970790, 10970790
MAR02524 | 3-oxo-tetracosa-12,15,18,21-all-cis-tetraenoyl-CoA + H+ + NADPH → 3(S)-hydroxy-tetracosa-12,15,18,21-all-cis-tetraenoyl-CoA + NADP+ | cytosol | 1.1.1.330 | HSD17B12 | 10970790, 10970790
MAR02526 | 3(S)-hydroxy-tetracosa-12,15,18,21-all-cis-tetraenoyl-CoA → H2O + trans,cis,cis,cis,cis-2,12,15,18,21-tetracosapentaenoyl-CoA | cytosol | 4.2.1.134 | HACD3 or HIGD2A or HACD1 or HACD4 or HACD2 | 10970790, 10970790
MAR02528 | H+ + NADPH + trans,cis,cis,cis,cis-2,12,15,18,21-tetracosapentaenoyl-CoA → 12,15,18,21-tetracosatetraenoyl-CoA + NADP+ | cytosol | 1.3.1.93 | TECR or TECRL | 10970790, 10970790
MAR02510 | (6Z,9Z,12Z,15Z,18Z,21Z)-tetracosahexaenoyl-CoA + O2 → delta2-THA-CoA + H2O2 | peroxisome | 1.3.3.6 | ACOX3 or ACOX1 | 11734209, 11734209
MAR02511 | delta2-THA-CoA + H2O → 3-hydroxy-THA-CoA | peroxisome | 4.2.1.17 | HADHA and EHHADH and ECI1 and ECI2 | 11734209, 11734209
MAR02512 | 3-hydroxy-THA-CoA + NAD+ → 3-keto-THA-CoA + H+ + NADH | peroxisome | 1.1.1.35, 1.1.1.211 | ACAA1 and EHHADH and HSD17B4 | 11734209, 11734209
MAR02513 | 3-keto-THA-CoA + CoA → (4Z,7Z,10Z,13Z,16Z,19Z)-docosahexaenoyl-CoA + acetyl-CoA | peroxisome | 2.3.1.16 | ACAA1 and MYO5B | 11734209, 11734209
MAR02530 | H+ + linolenoyl-CoA + malonyl-CoA → 3-oxoeicosa-cis,cis,cis-11,14,17-trienoyl-CoA + CO2 + CoA | cytosol | 2.3.1.199 | ELOVL5 or ELOVL1 or ELOVL4 or ELOVL3 or ELOVL7 or ELOVL6 or ELOVL2 | 10970790, 10970790
MAR02533 | 3-oxoeicosa-cis,cis,cis-11,14,17-trienoyl-CoA + H+ + NADPH → (3S)-hydroxy-eicosa-cis,cis,cis-11,14,17-trienoyl-CoA + NADP+ | cytosol | 1.1.1.330 | HSD17B12 | 10970790, 10970790
MAR02535 | (3S)-hydroxy-eicosa-cis,cis,cis-11,14,17-trienoyl-CoA → H2O + trans,cis,cis,cis-2,11,14,17-eicosatetraenoyl-CoA | cytosol | 4.2.1.134 | HACD3 or HIGD2A or HACD1 or HACD4 or HACD2 | 10970790, 10970790
MAR02537 | H+ + NADPH + trans,cis,cis,cis-2,11,14,17-eicosatetraenoyl-CoA → (11Z,14Z,17Z)-eicosatrienoyl-CoA + NADP+ | cytosol | 1.3.1.93 | TECR or TECRL | 10970790, 10970790
MAR02540 | (11Z,14Z,17Z)-eicosatrienoyl-CoA + H+ + malonyl-CoA → 3-oxo-docosa-13,16,19-all-cis-trienoyl-CoA + CO2 + CoA | cytosol | 2.3.1.199 | ELOVL5 or ELOVL1 or ELOVL4 or ELOVL3 or ELOVL7 or ELOVL6 or ELOVL2 | 10970790, 10970790
MAR02541 | 3-oxo-docosa-13,16,19-all-cis-trienoyl-CoA + H+ + NADPH → 3(S)-hydroxy-docosa-13,16,19-all-cis-trienoyl-CoA + NADP+ | cytosol | 1.1.1.330 | HSD17B12 | 10970790, 10970790
MAR02542 | 3(S)-hydroxy-docosa-13,16,19-all-cis-trienoyl-CoA → H2O + trans,cis,cis,cis-2,13,16,19-docosatetraenoyl-CoA | cytosol | 4.2.1.134 | HACD3 or HIGD2A or HACD1 or HACD4 or HACD2 | 10970790, 10970790
MAR02543 | H+ + NADPH + trans,cis,cis,cis-2,13,16,19-docosatetraenoyl-CoA → 13,16,19-docosatrienoyl-CoA + NADP+ | cytosol | 1.3.1.93 | TECR or TECRL | 10970790, 10970790
MAR02544 | EPA + O2 → 5(S)-HpEPE | cytosol | 1.13.11.34 | ALOX5 | 10617998
MAR02545 | 5(S)-HEPE + H2O ⇌ 5(S)-HpEPE + 2 H+ | cytosol | - | - | 6330066
MAR02549 | 5(S)-HpEPE ⇌ H2O + leukotriene A5 | cytosol | - | - | 8847485
MAR02550 | H2O + leukotriene A5 → 5,12-dihydroxy-(6E)-LTB5 | cytosol | - | - | 8847485
MAR02551 | H2O + leukotriene A5 ⇌ leukotriene B5 | cytosol | 3.3.2.6 | LTA4H | 6330066, 6096400
MAR02553 | H+ + leukotriene B5 + NADPH + O2 → 20-hydroxy-LTB5 + H2O + NADP+ | cytosol | 1.14.13.30 | CYP4F11 or CYP4F22 or CYP4F2 or CYP4F8 or CYP4F3 | 8847485
MAR02552 | GSH + leukotriene A5 ⇌ leukotriene C5 | cytosol | 4.4.1.20 | LTC4S | 6096400, 6330066
MAR02556 | H2O + leukotriene C5 ⇌ glutamate + leukotriene D5 | cytosol | 2.3.2.2 | GGT5 or GGT1 or GGTLC2 or GGT7 or GGT2P or GGT6 or GGTLC3 | 6096400, 6330066
MAR02546 | 5(S)-HEPE + NADP+ ⇌ 5-oxo-EPE + H+ + NADPH | cytosol | 1.1.1.184 | DHRS4 or CBR1 or CBR3 | 8847485
MAR02548 | 5(S)-HEPE + NADP+ ⇌ 5-oxo-EPE + H+ + NADPH | peroxisome | 1.1.1.184 | DHRS4 or CBR1 or CBR3 | 8847485
MAR02555 | H+ + leukotriene B5 + NADPH + O2 → 20-hydroxy-LTB5 + H2O + NADP+ | endoplasmic reticulum | 1.14.13.30 | CYP4F11 or CYP4F22 or CYP4F2 or CYP4F8 or CYP4F3 | 8847485
MAR02557 | EPA + O2 → 15(R)-HpEPE | cytosol | 1.14.99.1 | PTGS2 or PTGS1 | 11034610
MAR02558 | 15(R)-HpEPE → 15(S)-HpEPE | cytosol | - | - | - Closed in the default model.
MAR02560 | 15(R)-HEPE + H2O ⇌ 15(R)-HpEPE + 2 H+ | cytosol | - | - | -
MAR02559 | 15(S)-HEPE + H2O → 15(S)-HpEPE + 2 H+ | cytosol | - | - | 11034610 Closed in the default model.
MAR02561 | 15(R)-HEPE + O2 → 5(S),6(S)-epoxy-15(R)-HEPE + H2O | cytosol | 1.13.11.34 | ALOX5 | -
MAR02562 | 5(S),6(S)-epoxy-15(R)-HEPE + H2O → 15-epi-lipoxin B5 | cytosol | 3.3.2.9, 3.3.2.10 | EPHX2 or EPHX1 | 11034610
MAR02563 | 5(S),6(S)-epoxy-15(R)-HEPE + H2O → 15-epi-lipoxin A5 | cytosol | 3.3.2.9, 3.3.2.10 | EPHX2 or EPHX1 | 11034610
MAR02565 | EPA + O2 → 5(S)-HpEPE | nucleus | 1.13.11.34 | ALOX5 | 10617998
MAR02566 | EPA + O2 → 15(R)-HpEPE | nucleus | 1.14.99.1 | PTGS2 or PTGS1 | 11034610
MAR02567 | 15(R)-HEPE + H2O ⇌ 15(R)-HpEPE + 2 H+ | nucleus | - | - | -
MAR02568 | 15(R)-HEPE + O2 → 5(S),6(S)-epoxy-15(R)-HEPE + H2O | nucleus | 1.13.11.34 | ALOX5 | 11034610
MAR02570 | EPA + O2 → 15(R)-HpEPE | endoplasmic reticulum | 1.14.99.1 | PTGS2 or PTGS1 | 11034610
MAR02571 | 15(R)-HEPE + H2O ⇌ 15(R)-HpEPE + 2 H+ | endoplasmic reticulum | - | - | -
MAR02572 | 15(R)-HEPE + O2 → 5(S),6(S)-epoxy-15(R)-HEPE + H2O | endoplasmic reticulum | 1.13.11.34 | ALOX5 | 11034610
MAR02573 | 5(S),6(S)-epoxy-15(R)-HEPE + H2O → 15-epi-lipoxin A5 | endoplasmic reticulum | 3.3.2.9, 3.3.2.10 | EPHX2 or EPHX1 | 11034610
MAR02574 | 5(S),6(S)-epoxy-15(R)-HEPE + H2O → 15-epi-lipoxin B5 | endoplasmic reticulum | 3.3.2.9, 3.3.2.10 | EPHX2 or EPHX1 | 11034610
MAR02576 | EPA + O2 → 15(R)-HpEPE | peroxisome | 1.14.99.1 | PTGS2 or PTGS1 | 11034610
MAR02577 | 15(R)-HEPE + H2O ⇌ 15(R)-HpEPE + 2 H+ | peroxisome | - | - | -
MAR02578 | 15(R)-HEPE + O2 → 5(S),6(S)-epoxy-15(R)-HEPE + H2O | peroxisome | 1.13.11.34 | ALOX5 | -
MAR02579 | 5(S),6(S)-epoxy-15(R)-HEPE + H2O → 15-epi-lipoxin A5 | peroxisome | 3.3.2.9, 3.3.2.10 | EPHX2 or EPHX1 | 11034610
MAR02580 | 5(S),6(S)-epoxy-15(R)-HEPE + H2O → 15-epi-lipoxin B5 | peroxisome | 3.3.2.9, 3.3.2.10 | EPHX2 or EPHX1 | 11034610
MAR02581 | EPA + H+ + NADPH + 2 O2 → H2O + NADP+ + PGH3 | cytosol | 1.14.99.1 | PTGS2 or PTGS1 or TBCB | - Closed in the default model.
MAR02583 | PGH3 → prostaglandin E3 | cytosol | 5.3.99.3 | PTGES3 or PTGES2 or PTGES | 12234478 Closed in the default model.
MAR02582 | EPA + H+ + NADPH + 2 O2 → H2O + NADP+ + PGH3 | nucleus | 1.14.99.1 | PTGS2 or PTGS1 or TBCB | - Closed in the default model.
MAR02584 | PGH3 → prostaglandin E3 | nucleus | 5.3.99.3 | PTGES3 or PTGES2 or PTGES | 12234478 Closed in the default model.
MAR02586 | (18R)-HEPE + O2 → 5,6-epoxy,(18R)-HEPE + H2O | cytosol | 1.13.11.34 | ALOX5 | -
MAR02587 | 5,12,18R-TriHEPE ⇌ 5,6-epoxy,(18R)-HEPE + H2O | cytosol | - | - | 11034610
MAR02588 | (18R)-hydroxy-(5Z,8Z,11Z,14Z,16E)-eicosapentaenoic acid + O2 ⇌ 5,6-epoxy,(18R)-HEPE + H2O | cytosol | 1.13.11.34 | ALOX5 | 11034610

Genes: FADS2, FADS1, FADS3, ELOVL5, ELOVL1, ELOVL4, ELOVL3, ELOVL7, ELOVL6, ELOVL2, HSD17B12, HACD3, HIGD2A, HACD1, HACD4, HACD2, TECR, TECRL, ACOX3, ACOX1, HADHA, EHHADH, ECI1, ECI2, ACAA1, HSD17B4, MYO5B, ALOX5, DHRS4, CBR1, CBR3, LTA4H, LTC4S, CYP4F11, CYP4F22, CYP4F2, CYP4F8, CYP4F3, GGT5, GGT1, GGTLC2, GGT7, GGT2P, GGT6, GGTLC3, PTGS2, PTGS1, EPHX2, EPHX1, TBCB, PTGES3, PTGES2, PTGES